Methanosarcina barkeri str. Fusaro (matthiaskoenig/cy3sbml): Threonine and Lysine Metabolism
Organism: Methanosarcina barkeri str. Fusaro
10 reactions.
The model file names no subsystems; reactions are grouped by the subsystem or pathway that their identifiers have in BiGG, VMH, KEGG or MetaCyc, so a group may be only a fragment of its pathway.

reaction | equation | compartment | EC | gene rule | PMID
aspartate kinase | L-Aspartate + ATP => 4-Phospho-L-aspartate + ADP | cytosol | 2.7.2.4 | - | -
homoserine dehydrogenase (NADPH) | L-Homoserine + NADP+ <=> NADPH + H+ + L-Aspartate 4-semialdehyde | cytosol | 1.1.1.3 | - | -
dihydrodipicolinate synthase | Pyruvate + L-Aspartate 4-semialdehyde => 2 H2O + 2,3-Dihydrodipicolinate + H+ | cytosol | - | - | -
dihydrodipicolinate reductase (NADPH) | 2,3-Dihydrodipicolinate + NADPH + H+ => NADP+ + 2,3,4,5-Tetrahydrodipicolinate | cytosol | 1.3.1.26 | - | -
DAPDH | NADPH + 2 H+ + 2,3,4,5-Tetrahydrodipicolinate + Ammonium => meso-2,6-Diaminoheptanedioate + NADP+ | cytosol | - | - | -
diaminopimelate decarboxylase | meso-2,6-Diaminoheptanedioate + H+ => CO2 + L-Lysine | cytosol | 4.1.1.20 | - | -
lysine 2,3-aminomutase | L-Lysine <=> (3S)-3,6-Diaminohexanoate | cytosol | 5.4.3.2 | - | -
BLAT | Acetyl-CoA + (3S)-3,6-Diaminohexanoate => H+ + N-epsilon-acetyl-beta-lysine + CoA | cytosol | - | - | -
homoserine kinase | L-Homoserine + ATP => H+ + ADP + O-Phospho-L-homoserine | cytosol | 2.7.1.39 | - | -
threonine synthase | H2O + O-Phospho-L-homoserine => L-Threonine + Phosphate | cytosol | 4.2.3.1 | - | -